Glycolysis / Gluconeogenesis - Brevundimonas sp. SGAir0440
KEGG pathway brev00010
Organism: Brevundimonas sp. SGAir0440 (Prokaryotes > Bacteria > Alphaproteobacteria > Brevundimonas)
Derived from the reference map by orthology, which does not show that the pathway is active here.
Class: Metabolism > Carbohydrate metabolism

[Gluconeogenesis, oxaloacetate => fructose-6P (module M00003, complete in this genome)]
Step 1: Oxaloacetate => Phosphoenolpyruvate. GTP + Oxaloacetate <=> GDP + Phosphoenolpyruvate + CO2 (R00431, EC 4.1.1.32). Catalysed by phosphoenolpyruvate carboxykinase (GTP): E7T10_08225. Alternatively: ITP + Oxaloacetate <=> IDP + Phosphoenolpyruvate + CO2 (R00726, EC 4.1.1.32). Catalysed by phosphoenolpyruvate carboxykinase (GTP): E7T10_08225.
Step 2: Phosphoenolpyruvate <=> 2-Phospho-D-glycerate. 2-Phospho-D-glycerate <=> Phosphoenolpyruvate + H2O (R00658, EC 4.2.1.11). Catalysed by enolase 1/2/3: E7T10_10150.
Step 3: 2-Phospho-D-glycerate <=> 3-Phospho-D-glycerate (R01518, EC 5.4.2.11). Catalysed by 2,3-bisphosphoglycerate-dependent phosphoglycerate mutase: gpmA (E7T10_15620).
Step 4: 3-Phospho-D-glycerate <=> 3-Phospho-D-glyceroyl phosphate. ATP + 3-Phospho-D-glycerate <=> ADP + 3-Phospho-D-glyceroyl phosphate (R01512, EC 2.7.2.3). Catalysed by phosphoglycerate kinase: E7T10_05760.
Step 5: 3-Phospho-D-glyceroyl phosphate <=> D-Glyceraldehyde 3-phosphate. D-Glyceraldehyde 3-phosphate + Orthophosphate + NAD+ <=> 3-Phospho-D-glyceroyl phosphate + NADH + H+ (R01061, EC 1.2.1.12). Catalysed by glyceraldehyde 3-phosphate dehydrogenase (phosphorylating): gap (E7T10_05770).
Step 6: D-Glyceraldehyde 3-phosphate <=> Glycerone phosphate (R01015, EC 5.3.1.1). Catalysed by triosephosphate isomerase (TIM): E7T10_09375.
Step 7: Glycerone phosphate + D-Glyceraldehyde 3-phosphate <=> D-Fructose 1,6-bisphosphate. D-Fructose 1,6-bisphosphate <=> Glycerone phosphate + D-Glyceraldehyde 3-phosphate (R01068, EC 4.1.2.13). Catalysed by fructose-bisphosphate aldolase, class II: E7T10_05755.
Step 8: D-Fructose 1,6-bisphosphate => D-Fructose 6-phosphate. D-Fructose 1,6-bisphosphate + H2O <=> D-Fructose 6-phosphate + Orthophosphate (R00762, EC 3.1.3.11). Catalysed by fructose-1,6-bisphosphatase I: E7T10_06475.

[Pyruvate oxidation, pyruvate => acetyl-CoA (module M00307, complete in this genome)]
Step 1: Pyruvate + Thiamin diphosphate => 2-(alpha-Hydroxyethyl)thiamine diphosphate. Pyruvate + Thiamin diphosphate <=> 2-(alpha-Hydroxyethyl)thiamine diphosphate + CO2 (R00014, EC 1.2.4.1). Catalysed by pyruvate dehydrogenase E1 component subunit alpha: pdhA (E7T10_10140); pyruvate dehydrogenase E1 component subunit beta: E7T10_10135.
Step 2: 2-(alpha-Hydroxyethyl)thiamine diphosphate + Enzyme N6-(lipoyl)lysine <=> [Dihydrolipoyllysine-residue acetyltransferase] S-acetyldihydrolipoyllysine + Thiamin diphosphate (R03270, EC 1.2.4.1). Catalysed by pyruvate dehydrogenase E1 component subunit alpha: pdhA; pyruvate dehydrogenase E1 component subunit beta: E7T10_10135.
Step 3: [Dihydrolipoyllysine-residue acetyltransferase] S-acetyldihydrolipoyllysine <=> Acetyl-CoA + Enzyme N6-(dihydrolipoyl)lysine. Acetyl-CoA + Enzyme N6-(dihydrolipoyl)lysine <=> CoA + [Dihydrolipoyllysine-residue acetyltransferase] S-acetyldihydrolipoyllysine (R02569, EC 2.3.1.12). Catalysed by pyruvate dehydrogenase E2 component (dihydrolipoyllysine-residue acetyltransferase): E7T10_10125.
* Alternative to steps 1-3: Pyruvate => Acetyl-CoA. Pyruvate + CoA + NAD+ <=> Acetyl-CoA + CO2 + NADH + H+ (R00209, EC 1.2.1.104). Catalysed by pyruvate dehydrogenase E1 component subunit alpha: pdhA; pyruvate dehydrogenase E1 component subunit beta: E7T10_10135; dihydrolipoyl dehydrogenase: lpdA (E7T10_02135), lpdA (E7T10_03560), lpdA (E7T10_10115); pyruvate dehydrogenase E2 component (dihydrolipoyllysine-residue acetyltransferase): E7T10_10125.
Step 4: Enzyme N6-(dihydrolipoyl)lysine <=> Enzyme N6-(lipoyl)lysine. Enzyme N6-(dihydrolipoyl)lysine + NAD+ <=> Enzyme N6-(lipoyl)lysine + NADH + H+ (R07618, EC 1.8.1.4). Catalysed by dihydrolipoyl dehydrogenase: lpdA.

[Glycolysis (Embden-Meyerhof pathway), glucose => pyruvate (module M00001, partly present)]
Step 1: alpha-D-Glucose => alpha-D-Glucose 6-phosphate. ATP + alpha-D-Glucose <=> ADP + alpha-D-Glucose 6-phosphate (R01786, EC 2.7.1.2). Catalysed by glucokinase: glk (E7T10_05020).
Step 2: alpha-D-Glucose 6-phosphate <=> D-Fructose 6-phosphate (R13199, EC 5.3.1.9). Catalysed by glucose-6-phosphate isomerase: E7T10_00750.
Step 3: D-Fructose 6-phosphate => D-Fructose 1,6-bisphosphate. Reaction R00756 or R05805. No gene is listed for this step.
Step 4: D-Fructose 1,6-bisphosphate <=> Glycerone phosphate + D-Glyceraldehyde 3-phosphate. Reaction R01068 (E7T10_05755), as in step 7 of module M00003.
Step 5: Glycerone phosphate <=> D-Glyceraldehyde 3-phosphate. Reaction R01015 (E7T10_09375), as in step 6 of module M00003.
Step 6: D-Glyceraldehyde 3-phosphate <=> 3-Phospho-D-glyceroyl phosphate. Reaction R01061 (gap), as in step 5 of module M00003.
Step 7: 3-Phospho-D-glyceroyl phosphate <=> 3-Phospho-D-glycerate. Reaction R01512 (E7T10_05760), as in step 4 of module M00003.
Step 8: 3-Phospho-D-glycerate <=> 2-Phospho-D-glycerate. Reaction R01518 (gpmA), as in step 3 of module M00003.
Step 9: 2-Phospho-D-glycerate <=> Phosphoenolpyruvate. Reaction R00658 (E7T10_10150), as in step 2 of module M00003.
Step 10: Phosphoenolpyruvate => Pyruvate. ATP + Pyruvate <=> ADP + Phosphoenolpyruvate (R00200, EC 2.7.1.40). Catalysed by pyruvate kinase: pyk (E7T10_12810).

[Further reactions]
* beta-D-Glucose => beta-D-Glucose 6-phosphate. ATP + beta-D-Glucose <=> ADP + beta-D-Glucose 6-phosphate (R01600, EC 2.7.1.2). Catalysed by glucokinase: glk.
* alpha-D-Glucose 6-phosphate <=> beta-D-Glucose 6-phosphate (R02739, EC 5.3.1.9). Catalysed by glucose-6-phosphate isomerase: E7T10_00750.
* alpha-D-Glucose 6-phosphate <=> beta-D-Fructose 6-phosphate (R02740, EC 5.3.1.9). Catalysed by glucose-6-phosphate isomerase: E7T10_00750.
* Pyruvate <=> Phosphoenolpyruvate. ATP + Pyruvate + Orthophosphate <=> AMP + Phosphoenolpyruvate + Diphosphate (R00206, EC 2.7.9.1). Catalysed by pyruvate, orthophosphate dikinase: E7T10_13695.
* Acetate => Acetyl-CoA. ATP + Acetate + CoA <=> AMP + Diphosphate + Acetyl-CoA (R00235, EC 6.2.1.1). Catalysed by acetyl-CoA synthetase: acs (E7T10_00185).
* Acetaldehyde <=> Acetate. Acetaldehyde + NADP+ + H2O <=> Acetate + NADPH + H+ (R00711, EC 1.2.1.-). Catalysed by aldehyde dehydrogenase: E7T10_04505.
* Ethanol <=> Acetaldehyde. Ethanol + NADP+ <=> Acetaldehyde + NADPH + H+ (R00746, EC 1.1.1.2). Catalysed by alcohol dehydrogenase (NADP+): E7T10_14350.
* Ethanol <=> Acetaldehyde. Ethanol + NAD+ <=> Acetaldehyde + NADH + H+ (R00754, EC 1.1.1.1). Catalysed by S-(hydroxymethyl)glutathione dehydrogenase / alcohol dehydrogenase: E7T10_14245.
* D-Glucose 1-phosphate <=> alpha-D-Glucose 6-phosphate (R00959, EC 5.4.2.2). Catalysed by phosphoglucomutase: E7T10_14605; phosphomannomutase / phosphoglucomutase: E7T10_02235.

[Modules complete in this genome]
* Glycolysis, core module involving three-carbon compounds (M00002)
* Gluconeogenesis, oxaloacetate => fructose-6P (M00003)
* Pyruvate oxidation, pyruvate => acetyl-CoA (M00307)
